Pathway: Carbon metabolism - Blattabacterium sp. BPLAN (Periplaneta americana)
KEGG pathway bpi01200
Organism: Blattabacterium sp. BPLAN (Periplaneta americana) (Prokaryotes > Bacteria > Bacteroidota > Blattabacterium)
Derived from the reference map by orthology, which does not show that the pathway is active here.
Class: Pathway map

Carbon metabolism is the most basic aspect of life. This map presents an overall view of central carbon metabolism, where the number of carbons is shown for each compound denoted by a circle, excluding a cofactor (CoA, CoM, THF, or THMPT) that is replaced by an asterisk. The map contains carbon utilization pathways of glycolysis (map00010), pentose phosphate pathway (map00030), and citrate cycle (map00020), and six known carbon fixation pathways (map00710 and map00720) as well as some pathways of methane metabolism (map00680). The six carbon fixation pathways are: (1) reductive pentose phosphate cycle (Calvin cycle) in plants and cyanobacteria that perform oxygenic photosynthesis, (2) reductive citrate cycle in photosynthetic green sulfur bacteria and some chemolithoautotrophs, (3) 3-hydroxypropionate bi-cycle in photosynthetic green nonsulfur bacteria, two variants of 4-hydroxybutyrate pathways in Crenarchaeota called (4) hydroxypropionate-hydroxybutyrate cycle and (5) dicarboxylate-hydroxybutyrate cycle, and (6) reductive acetyl-CoA pathway in methanogenic bacteria.

Pentose phosphate pathway, non-oxidative phase, fructose-6P => ribose-5P (module M00007, complete in this genome)
(1) D-Fructose 6-phosphate + D-Glyceraldehyde 3-phosphate <=> D-Erythrose 4-phosphate + D-Xylulose 5-phosphate (R01067, EC 2.2.1.1). Catalysed by transketolase: BPLAN_238, BPLAN_239.
(2) D-Erythrose 4-phosphate + D-Fructose 6-phosphate <=> Sedoheptulose 7-phosphate + D-Glyceraldehyde 3-phosphate. Sedoheptulose 7-phosphate + D-Glyceraldehyde 3-phosphate <=> D-Erythrose 4-phosphate + D-Fructose 6-phosphate (R08575, EC 2.2.1.2). Catalysed by transaldolase: fsaA (BPLAN_422).
(3) Sedoheptulose 7-phosphate + D-Glyceraldehyde 3-phosphate <=> D-Ribose 5-phosphate + D-Xylulose 5-phosphate (R01641, EC 2.2.1.1). Catalysed by transketolase: BPLAN_238, BPLAN_239.
(4) D-Xylulose 5-phosphate <=> D-Ribulose 5-phosphate. D-Ribulose 5-phosphate <=> D-Xylulose 5-phosphate (R01529, EC 5.1.3.1). Catalysed by ribulose-phosphate 3-epimerase: rpe (BPLAN_293).
(5) D-Ribulose 5-phosphate <=> D-Ribose 5-phosphate. D-Ribose 5-phosphate <=> D-Ribulose 5-phosphate (R01056, EC 5.3.1.6). Catalysed by ribose 5-phosphate isomerase B: rpiB (BPLAN_345).

Citrate cycle, second carbon oxidation, 2-oxoglutarate => oxaloacetate (module M00011, complete in this genome)
(1) 2-Oxoglutarate + Enzyme N6-(lipoyl)lysine => [Dihydrolipoyllysine-residue succinyltransferase] S-succinyldihydrolipoyllysine. 2-Oxoglutarate + Thiamin diphosphate <=> 3-Carboxy-1-hydroxypropyl-ThPP + CO2 (R00621, EC 1.2.4.2). Catalysed by 2-oxoglutarate dehydrogenase E1 component: kgd (BPLAN_044). Then: 3-Carboxy-1-hydroxypropyl-ThPP + Enzyme N6-(lipoyl)lysine <=> [Dihydrolipoyllysine-residue succinyltransferase] S-succinyldihydrolipoyllysine + Thiamin diphosphate (R03316, EC 1.2.4.2). Catalysed by 2-oxoglutarate dehydrogenase E1 component: kgd. Alternatively: 2-Oxoglutarate + Enzyme N6-(lipoyl)lysine <=> [Dihydrolipoyllysine-residue succinyltransferase] S-succinyldihydrolipoyllysine + CO2 (R01700, EC 1.2.4.2). Catalysed by 2-oxoglutarate dehydrogenase E1 component: kgd.
(2) [Dihydrolipoyllysine-residue succinyltransferase] S-succinyldihydrolipoyllysine => Succinyl-CoA + Enzyme N6-(dihydrolipoyl)lysine. Succinyl-CoA + Enzyme N6-(dihydrolipoyl)lysine <=> CoA + [Dihydrolipoyllysine-residue succinyltransferase] S-succinyldihydrolipoyllysine (R02570, EC 2.3.1.61). Catalysed by 2-oxoglutarate dehydrogenase E2 component (dihydrolipoamide succinyltransferase): sucB (BPLAN_005), sucB (BPLAN_045).
(3) Enzyme N6-(dihydrolipoyl)lysine => Enzyme N6-(lipoyl)lysine. Enzyme N6-(dihydrolipoyl)lysine + NAD+ <=> Enzyme N6-(lipoyl)lysine + NADH + H+ (R07618, EC 1.8.1.4). Catalysed by dihydrolipoyl dehydrogenase: lpdA (BPLAN_421), lpdA (BPLAN_486).
(4) Succinyl-CoA <=> Succinate. ATP + Succinate + CoA <=> ADP + Orthophosphate + Succinyl-CoA (R00405, EC 6.2.1.5). Catalysed by succinyl-CoA synthetase alpha subunit: sucD (BPLAN_594); succinyl-CoA synthetase beta subunit: sucC (BPLAN_049).
(5) Succinate <=> Fumarate. Quinone + Succinate <=> Hydroquinone + Fumarate (R02164, EC 1.3.5.1). Catalysed by succinate dehydrogenase flavoprotein subunit: sdhA (BPLAN_481); succinate dehydrogenase iron-sulfur subunit: sdhB (BPLAN_480); succinate dehydrogenase cytochrome b subunit: sdhC (BPLAN_482).
(6) Fumarate <=> (S)-Malate. (S)-Malate <=> Fumarate + H2O (R01082, EC 4.2.1.2). Catalysed by fumarate hydratase, class II: fumC (BPLAN_105).
(7) (S)-Malate <=> Oxaloacetate. (S)-Malate + NAD+ <=> Oxaloacetate + NADH + H+ (R00342, EC 1.1.1.37). Catalysed by malate dehydrogenase: mdh (BPLAN_024).

Glycine cleavage system (module M00621, complete in this genome)
(1) Glycine + Lipoylprotein <=> [Protein]-S8-aminomethyldihydrolipoyllysine + CO2 (R03425, EC 1.4.4.2). Catalysed by glycine cleavage system P protein (glycine dehydrogenase): gcvP (BPLAN_025).
(2) [Protein]-S8-aminomethyldihydrolipoyllysine + Tetrahydrofolate <=> Dihydrolipoylprotein + 5,10-Methylenetetrahydrofolate + Ammonia (R04125, EC 2.1.2.10). Catalysed by glycine cleavage system T protein (aminomethyltransferase): gcvT (BPLAN_447).
(3) Dihydrolipoylprotein => Lipoylprotein. Dihydrolipoylprotein + NAD+ <=> Lipoylprotein + NADH + H+ (R03815, EC 1.8.1.4). Catalysed by dihydrolipoyl dehydrogenase: lpdA.
(4) From the substrate of step 2: Glycine + Tetrahydrofolate => Ammonia + 5,10-Methylenetetrahydrofolate. Glycine + Tetrahydrofolate + NAD+ <=> 5,10-Methylenetetrahydrofolate + Ammonia + CO2 + NADH + H+ (R01221, EC 1.4.1.27). Catalysed by glycine cleavage system P protein (glycine dehydrogenase): gcvP; dihydrolipoyl dehydrogenase: lpdA; glycine cleavage system T protein (aminomethyltransferase): gcvT; glycine cleavage system H protein: gcvH (BPLAN_223).

Cysteine biosynthesis, serine => cysteine (module M00021, complete in this genome)
(1) L-Serine => O-Acetyl-L-serine. L-Serine + Acetyl-CoA <=> O-Acetyl-L-serine + CoA (R00586, EC 2.3.1.30). Catalysed by serine O-acetyltransferase: cysE (BPLAN_362).
(2) O-Acetyl-L-serine + Hydrogen sulfide => L-Cysteine. O-Acetyl-L-serine + Hydrogen sulfide <=> L-Cysteine + Acetate (R00897, EC 2.5.1.47). Catalysed by cysteine synthase: cysK (BPLAN_361).

Reductive pentose phosphate cycle (Calvin cycle) (module M00165, partly present)
(1) CO2 + D-Ribulose 1,5-bisphosphate => 3-Phospho-D-glycerate. Reaction R00024. No gene is listed for this step.
(2) 3-Phospho-D-glycerate <=> 3-Phospho-D-glyceroyl phosphate. ATP + 3-Phospho-D-glycerate <=> ADP + 3-Phospho-D-glyceroyl phosphate (R01512, EC 2.7.2.3). Catalysed by phosphoglycerate kinase: pgk (BPLAN_346).
(3) 3-Phospho-D-glyceroyl phosphate <=> D-Glyceraldehyde 3-phosphate. D-Glyceraldehyde 3-phosphate + Orthophosphate + NAD+ <=> 3-Phospho-D-glyceroyl phosphate + NADH + H+ (R01061, EC 1.2.1.12). Catalysed by glyceraldehyde 3-phosphate dehydrogenase (phosphorylating): gapA (BPLAN_590).
(4) D-Glyceraldehyde 3-phosphate <=> Glycerone phosphate (R01015, EC 5.3.1.1). Catalysed by triosephosphate isomerase (TIM): tpiA (BPLAN_531).
(5) D-Glyceraldehyde 3-phosphate + Glycerone phosphate <=> D-Fructose 1,6-bisphosphate. D-Fructose 1,6-bisphosphate <=> Glycerone phosphate + D-Glyceraldehyde 3-phosphate (R01068, EC 4.1.2.13). Catalysed by fructose-bisphosphate aldolase, class II: fbaA (BPLAN_163).
(6) D-Fructose 1,6-bisphosphate => D-Fructose 6-phosphate. D-Fructose 1,6-bisphosphate + H2O <=> D-Fructose 6-phosphate + Orthophosphate (R00762, EC 3.1.3.11). Catalysed by fructose-1,6-bisphosphatase I: fbp (BPLAN_130).
(7) D-Fructose 6-phosphate + D-Glyceraldehyde 3-phosphate <=> D-Erythrose 4-phosphate + D-Xylulose 5-phosphate. Reaction R01067 (BPLAN_238, BPLAN_239), as in step 1 of module M00007.
(8) D-Erythrose 4-phosphate + Glycerone phosphate => Sedoheptulose 1,7-bisphosphate. Sedoheptulose 1,7-bisphosphate <=> Glycerone phosphate + D-Erythrose 4-phosphate (R01829, EC 4.1.2.13). Catalysed by fructose-bisphosphate aldolase, class II: fbaA.
(9) From the product of step 7: D-Erythrose 4-phosphate + D-Fructose 6-phosphate <=> Sedoheptulose 7-phosphate + D-Glyceraldehyde 3-phosphate. Reaction R08575 (fsaA), as in step 2 of module M00007.
(10) From the product of step 8: Sedoheptulose 1,7-bisphosphate => Sedoheptulose 7-phosphate. Reaction R01845. No gene is listed for this step.
(11) Sedoheptulose 7-phosphate + D-Glyceraldehyde 3-phosphate <=> D-Ribose 5-phosphate + D-Xylulose 5-phosphate. Reaction R01641 (BPLAN_238, BPLAN_239), as in step 3 of module M00007.
(12) D-Ribose 5-phosphate <=> D-Ribulose 5-phosphate. Reaction R01056 (rpiB), as in step 5 of module M00007.
(13) From the product of step 11: D-Xylulose 5-phosphate <=> D-Ribulose 5-phosphate. Reaction R01529 (rpe), as in step 4 of module M00007.
(14) D-Ribulose 5-phosphate => D-Ribulose 1,5-bisphosphate. Reaction R01523. No gene is listed for this step.

Glycolysis (Embden-Meyerhof pathway), glucose => pyruvate (module M00001, partly present)
(1) alpha-D-Glucose => alpha-D-Glucose 6-phosphate. Reaction R01786 or R02189 or R09085. No gene is listed for this step.
(2) alpha-D-Glucose 6-phosphate <=> D-Fructose 6-phosphate. Reaction R13199. No gene is listed for this step.
(3) D-Fructose 6-phosphate => D-Fructose 1,6-bisphosphate. Reaction R00756 or R05805. No gene is listed for this step.
(4) D-Fructose 1,6-bisphosphate <=> Glycerone phosphate + D-Glyceraldehyde 3-phosphate. Reaction R01068 (fbaA), as in step 5 of module M00165.
(5) Glycerone phosphate <=> D-Glyceraldehyde 3-phosphate. Reaction R01015 (tpiA), as in step 4 of module M00165.
(6) D-Glyceraldehyde 3-phosphate <=> 3-Phospho-D-glyceroyl phosphate. Reaction R01061 (gapA), as in step 3 of module M00165.
(7) 3-Phospho-D-glyceroyl phosphate <=> 3-Phospho-D-glycerate. Reaction R01512 (pgk), as in step 2 of module M00165.
(8) 3-Phospho-D-glycerate <=> 2-Phospho-D-glycerate. 2-Phospho-D-glycerate <=> 3-Phospho-D-glycerate (R01518, EC 5.4.2.12). Catalysed by 2,3-bisphosphoglycerate-independent phosphoglycerate mutase: gpmM (BPLAN_405).
(9) 2-Phospho-D-glycerate <=> Phosphoenolpyruvate. 2-Phospho-D-glycerate <=> Phosphoenolpyruvate + H2O (R00658, EC 4.2.1.11). Catalysed by enolase 1/2/3: eno (BPLAN_372).
(10) Phosphoenolpyruvate => Pyruvate. Reaction R00200. No gene is listed for this step.

Serine biosynthesis, glycerate-3P => serine (module M00020, partly present)
(1) 3-Phospho-D-glycerate => 3-Phosphonooxypyruvate. 3-Phospho-D-glycerate + NAD+ <=> 3-Phosphonooxypyruvate + NADH + H+ (R01513, EC 1.1.1.95). Catalysed by D-3-phosphoglycerate dehydrogenase / 2-oxoglutarate reductase: serA (BPLAN_357).
(2) 3-Phosphonooxypyruvate => O-Phospho-L-serine. O-Phospho-L-serine + 2-Oxoglutarate <=> 3-Phosphonooxypyruvate + L-Glutamate (R04173, EC 2.6.1.52). Catalysed by phosphoserine aminotransferase: serC (BPLAN_212).
(3) O-Phospho-L-serine => L-Serine. Reaction R00582. No gene is listed for this step.

Further reactions
Acetyl-CoA => Malonyl-CoA. ATP + Acetyl-CoA + HCO3- <=> ADP + Orthophosphate + Malonyl-CoA (R00742, EC 6.4.1.2). Catalysed by acetyl-CoA carboxylase, biotin carboxylase subunit: accC (BPLAN_123); acetyl-CoA carboxylase carboxyl transferase subunit alpha: accA (BPLAN_479); acetyl-CoA carboxylase carboxyl transferase subunit beta: accD (BPLAN_162); acetyl-CoA carboxylase biotin carboxyl carrier protein: accB (BPLAN_124).
10-Formyltetrahydrofolate => 5,10-Methenyltetrahydrofolate. 5,10-Methenyltetrahydrofolate + H2O <=> 10-Formyltetrahydrofolate + H+ (R01655, EC 3.5.4.9). Catalysed by methylenetetrahydrofolate dehydrogenase (NADP+) / methenyltetrahydrofolate cyclohydrolase: folD (BPLAN_198).
5,10-Methenyltetrahydrofolate => 5,10-Methylenetetrahydrofolate. 5,10-Methylenetetrahydrofolate + NADP+ <=> 5,10-Methenyltetrahydrofolate + NADPH (R01220, EC 1.5.1.5). Catalysed by methylenetetrahydrofolate dehydrogenase (NADP+) / methenyltetrahydrofolate cyclohydrolase: folD.
5,10-Methylenetetrahydrofolate => 5-Methyltetrahydrofolate. 5-Methyltetrahydrofolate + NAD+ <=> 5,10-Methylenetetrahydrofolate + NADH + H+ (R07168, EC 1.5.1.54). Catalysed by methylenetetrahydrofolate reductase (NADH): metF (BPLAN_195).
Oxaloacetate => Phosphoenolpyruvate. ATP + Oxaloacetate <=> ADP + Phosphoenolpyruvate + CO2 (R00341, EC 4.1.1.49). Catalysed by phosphoenolpyruvate carboxykinase (ATP): pck (BPLAN_557).
(S)-Malate <=> Pyruvate + CO2. (S)-Malate + NADP+ <=> Pyruvate + CO2 + NADPH + H+ (R00216, EC 1.1.1.40). Catalysed by malate dehydrogenase (oxaloacetate-decarboxylating)(NADP+): maeB (BPLAN_230).
D-Ribose 5-phosphate <=> 5-Phospho-alpha-D-ribose 1-diphosphate. ATP + D-Ribose 5-phosphate <=> AMP + 5-Phospho-alpha-D-ribose 1-diphosphate (R01049, EC 2.7.6.1). Catalysed by ribose-phosphate pyrophosphokinase: prsA (BPLAN_142).
2-Oxoglutarate <=> L-Glutamate. L-Glutamate + NADP+ + H2O <=> 2-Oxoglutarate + Ammonia + NADPH + H+ (R00248, EC 1.4.1.3). Catalysed by glutamate dehydrogenase (NAD(P)+): gdhA (BPLAN_514).
Pyruvate => Acetyl-CoA. Pyruvate + CoA + NAD+ <=> Acetyl-CoA + CO2 + NADH + H+ (R00209, EC 1.2.1.104). Catalysed by pyruvate dehydrogenase E1 component subunit alpha: acoA (BPLAN_536); pyruvate dehydrogenase E1 component subunit beta: pdhB (BPLAN_194); dihydrolipoyl dehydrogenase: lpdA; pyruvate dehydrogenase E2 component (dihydrolipoyllysine-residue acetyltransferase): aceF (BPLAN_537).
2-Oxoglutarate => Succinyl-CoA. 2-Oxoglutarate + CoA + NAD+ <=> Succinyl-CoA + CO2 + NADH + H+ (R08549, EC 1.2.1.105). Catalysed by 2-oxoglutarate dehydrogenase E1 component: kgd; dihydrolipoyl dehydrogenase: lpdA; 2-oxoglutarate dehydrogenase E2 component (dihydrolipoamide succinyltransferase): sucB.
L-Serine => Ammonia + Pyruvate. L-Serine <=> Pyruvate + Ammonia (R00220, EC 4.3.1.19). Catalysed by threonine dehydratase: ilvA (BPLAN_087).

Modules complete in this genome
Cysteine biosynthesis, serine => cysteine (M00021)
Citrate cycle, second carbon oxidation, 2-oxoglutarate => oxaloacetate (M00011)
PRPP biosynthesis, ribose-5P => PRPP (M00005)
Pentose phosphate pathway, non-oxidative phase, fructose-6P => ribose-5P (M00007)
Glycine cleavage system (M00621)
Pyruvate oxidation, pyruvate => acetyl-CoA (M00307)
